Path2Models BMID000000141390: Porphyrin and chlorophyll metabolism
Organism: Shigella boydii serotype 4 (strain Sb227)
32 reactions and 37 genes.
The model assigns no subsystems; reactions are grouped by the KEGG pathway of their KEGG reaction, so a group may be only a fragment of its pathway. Arrows are two-way because the pipeline did not curate directions.

1. protoheme IX farnesyltransferase, EC 2.5.1.-
   H2O + heme b + Farnesyl diphosphate <=> diphosphate(3-) + ferroheme o  (intracellular)
   Genes: SBO_0322 or MetaCyc_GJFL_321_MONOMER

2. L-glutamate:tRNA(Glu) ligase (AMP-forming), EC 6.1.1.17, 6.1.1.24
   ATP + L-glutamate + tRNA(Glu) <=> diphosphate(3-) + AMP + L-glutamyl-tRNA(Glu)  (intracellular)
   Genes: SBO_2426 or MetaCyc_GJFL_2423_MONOMER

3. L-glutamate-semialdehyde: NADP+ oxidoreductase(L-glutamyl-tRNA(Glu)-forming), EC 1.2.1.70
   H(+) + NADPH + L-glutamyl-tRNA(Glu) <=> (S)-4-amino-5-oxopentanoic acid zwitterion + NADP(+) + tRNA(Glu)  (intracellular)
   Genes: SBO_1857 or MetaCyc_GJFL_1854_MONOMER

4. (S)-4-Amino-5-oxopentanoate 4,5-aminomutase, EC 5.4.3.8
   5-aminolevulinate <=> (S)-4-amino-5-oxopentanoic acid zwitterion  (intracellular)
   Genes: SBO_0143 or MetaCyc_GJFL_142_MONOMER

5. R05222, EC 2.7.7.62
   H(+) + GTP + adenosylcobinamide phosphate(1-) <=> diphosphate(3-) + adenosylcobinamide-GDP  (intracellular)

6. R05223, EC 2.7.8.26
   H(+) + GMP(3-) + adenosylcobalamin <=> adenosylcobinamide-GDP + alpha-ribazole  (intracellular)
   Genes: SBO_1211 or MetaCyc_GJFL_1208_MONOMER

7. R04594, EC 3.1.3.73
   alpha-ribazole + phosphate <=> alpha-ribazole 5'-phosphate(2-) + H2O  (intracellular)

8. Nicotinate-nucleotide:dimethylbenzimidazole phospho-D-ribosyltransferase, EC 2.4.2.21
   H(+) + alpha-ribazole 5'-phosphate(2-) + nicotinate <=> 5,6-dimethylbenzimidazole + nicotinate beta-D-ribonucleotide  (intracellular)
   Genes: SBO_1212 or MetaCyc_GJFL_1209_MONOMER

9. protoheme ferro-lyase (protoporphyrin-forming), EC 4.99.1.1
   2 H(+) + heme b <=> Fe(2+) + Protoporphyrin  (intracellular)
   Genes: SBO_0375 or MetaCyc_GJFL_374_MONOMER

10. Fe(II):oxygen oxidoreductase, EC 1.16.3.1
   4 H(+) + 4 Fe(2+) + dioxygen <=> 4 Fe(3+) + 2 H2O  (intracellular)
   Genes: SBO_1101

11. S-Adenosyl-L-methionine:uroporphyrin-III C-methyltransferase, EC 4.99.1.4
   H(+) + 2 H(+) + siroheme <=> Fe(2+) + sirohydrochlorin  (intracellular)
   Genes: SBO_3350 or MetaCyc_GJFL_3347_MONOMER

12. S-Adenosyl-L-methionine:uroporphyrin-III C-methyltransferase, EC 1.3.1.76, 2.1.1.107
   H(+) + NADH(2-) + sirohydrochlorin <=> NAD(+) + dihydrosirohydrochlorin  (intracellular)
   Genes: SBO_3350

13. S-adenosyl-L-methionine:uroporphyrin-III C-methyltransferase, EC 2.1.1.107
   H(+) + 2 S-adenosyl-L-homocysteine + dihydrosirohydrochlorin <=> 2 S-adenosyl-L-methionine + uroporphyrinogen III(8-)  (intracellular)
   Genes: SBO_3350 or SBO_3814

14. coproporphyrinogen-III:S-adenosyl-L-methionine oxidoreductase(decarboxylating), EC 1.3.99.22
   2 CO(2) + 2 5'-deoxyadenosine + protoporphyrinogen(2-) + 2 L-methionine zwitterion <=> 2 S-adenosyl-L-methionine + coproporphyrinogen III(4-)  (intracellular)
   Genes: SBO_3035 or SBO_3879 or SBO_2461 or MetaCyc_GJFL_3032_MONOMER or MetaCyc_GJFL_3876_MONOMER

15. S-adenosyl-L-methionine:precorrin-4 C11 methyltransferase, EC 2.1.1.133
   H(+) + precorrin-5(8-) + S-adenosyl-L-homocysteine <=> precorrin-4(8-) + S-adenosyl-L-methionine  (intracellular)

16. Coproporphyrinogen:oxygen oxidoreductase(decarboxylating), EC 1.3.3.3
   2 H(+) + dioxygen + coproporphyrinogen III(4-) <=> 2 CO(2) + 2 H2O + protoporphyrinogen(2-)  (intracellular)
   Genes: SBO_2461 or SBO_3035 or SBO_3879 or MetaCyc_GJFL_3032_MONOMER or MetaCyc_GJFL_3876_MONOMER or MetaCyc_GJFL_2458_MONOMER

17. Uroporphyrinogen-III carboxy-lyase, EC 4.1.1.37
   4 H(+) + uroporphyrinogen III(8-) <=> 4 CO(2) + coproporphyrinogen III(4-)  (intracellular)
   Genes: SBO_4018 or MetaCyc_GJFL_4015_MONOMER

18. Uroporphyrinogen I carboxy-lyase, EC 4.1.1.37
   4 H(+) + uroporphyrinogen I <=> 4 CO(2) + coproporphyrinogen I  (intracellular)
   Genes: SBO_4018 or MetaCyc_GJFL_4015_MONOMER

19. protoporphyrinogen IX:menaquinone oxidoreductase, EC 1.3.5.3
   Protoporphyrin + 3 Menaquinol <=> protoporphyrinogen(2-) + 3 Menaquinone  (intracellular)
   Genes: SBO_3862

20. protoporphyrinogen-IX:oxygen oxidoreductase, EC 1.3.3.4
   3 hydrogen peroxide + Protoporphyrin <=> protoporphyrinogen(2-) + 3 dioxygen  (intracellular)
   Genes: SBO_3862 or MetaCyc_GJFL_3810_MONOMER or MetaCyc_GJFL_3859_MONOMER

21. Hydroxymethylbilane hydro-lyase(cyclizing), EC 4.2.1.75
   H2O + uroporphyrinogen III(8-) <=> preuroporphyrinogen(8-)  (intracellular)
   Genes: SBO_3815

22. porphobilinogen:(4-[2-carboxyethyl]-3-[carboxymethyl]pyrrol-2-yl)methyltransferase (hydrolysing), EC 2.5.1.61, 4.2.1.24, 4.3.1.8
   H2O + 4 porphobilinogen(1-) <=> 4 NH4(+) + preuroporphyrinogen(8-)  (intracellular)
   Genes: SBO_3816

23. NADH:cob(III)alamine oxidoreductase, EC 1.16.1.3
   H(+) + 2 H2O + NAD(+) + 2 cob(II)alamin <=> 2 H(+) + NADH(2-) + 2 hydroxocobalamin  (intracellular)
   Genes: SBO_3856

24. 5-aminolevulinate hydro-lyase (adding 5-aminolevulinate and cyclizing; porphobilinogen-forming), EC 4.2.1.24
   H(+) + 2 H2O + porphobilinogen(1-) <=> 2 5-aminolevulinate  (intracellular)
   Genes: SBO_0263 or MetaCyc_GJFL_262_MONOMER

25. ATP:cob(I)yrinic acid-a,c-diamide Cobeta-adenosyltransferase, EC 2.5.1.17
   H(+) + ATP + Cob(I)yrinate a,c diamide <=> adenosylcob(III)yrinate a,c-diamide + triphosphate(4-)  (intracellular)
   Genes: SBO_1796

26. R05225, EC 6.3.5.10
   4 H(+) + 4 ADP + adenosylcobyrate + 4 L-glutamate + 4 phosphate <=> adenosylcob(III)yrinate a,c-diamide + 4 H2O + 4 ATP + 4 L-glutamine zwitterion  (intracellular)

27. R05224, EC 6.3.5.9
   2 H2O + 2 ATP + 2 L-glutamine zwitterion + hydrogenobyrinate <=> 2 H(+) + 2 ADP + 2 L-glutamate + 2 phosphate + hydrogenobyrinate a,c-diamide  (intracellular)

28. hydrogenobyrinic-acid-a,c-diamide:cobalt cobalt-ligase (ADP-forming), EC 6.6.1.2
   H2O + ATP + Co(2+) + hydrogenobyrinate a,c-diamide <=> 3 H(+) + ADP + phosphate + cob(II)yrinic acid a,c diamide(4-)  (intracellular)

29. ATP:cobinamide Cobeta-adenosyltransferase, EC 2.5.1.17
   H(+) + cob(I)inamide + ATP <=> triphosphate(4-) + adenosylcobinamide  (intracellular)
   Genes: SBO_1796 or MetaCyc_GJFL_1793_MONOMER

30. ATP:cob(I)alamin Co-beta-adenosyltransferase, EC 2.5.1.17
   H(+) + ATP + cob(I)alamin <=> triphosphate(4-) + adenosylcobalamin  (intracellular)
   Genes: SBO_2474 or MetaCyc_GJFL_1793_MONOMER

31. adenosylcobyric acid:(R)-1-aminopropan-2-yl phosphate ligase, EC 6.3.1.10
   H(+) + ADP + adenosylcobinamide phosphate(1-) + phosphate <=> (R)-1-ammoniopropan-2-yl phosphate(1-) + ATP + adenosylcobyrate  (intracellular)

32. Precorrin 8X 11,12-methylmutase, EC 5.4.1.2
   H(+) + precorrin-8X(7-) <=> hydrogenobyrinate  (intracellular)

Genes: SBO_3035, SBO_3879, SBO_2461, MetaCyc_GJFL_3032_MONOMER, MetaCyc_GJFL_3876_MONOMER, SBO_3856, MetaCyc_GJFL_2458_MONOMER, SBO_0322, MetaCyc_GJFL_321_MONOMER, SBO_0375, MetaCyc_GJFL_374_MONOMER, SBO_1101, SBO_4018, MetaCyc_GJFL_4015_MONOMER, SBO_3815, SBO_3350, SBO_3814, SBO_3816, SBO_0263, MetaCyc_GJFL_262_MONOMER, SBO_0143, MetaCyc_GJFL_142_MONOMER, SBO_1857, MetaCyc_GJFL_1854_MONOMER, SBO_2426, MetaCyc_GJFL_2423_MONOMER, MetaCyc_GJFL_3347_MONOMER, SBO_1796, MetaCyc_GJFL_1793_MONOMER, SBO_2474, SBO_1211, MetaCyc_GJFL_1208_MONOMER, SBO_1212, MetaCyc_GJFL_1209_MONOMER, SBO_3862, MetaCyc_GJFL_3810_MONOMER, MetaCyc_GJFL_3859_MONOMER